Naphthalene degradation - Labrenzia sp. CP4
KEGG pathway lap00626
Organism: Labrenzia sp. CP4 (Prokaryotes > Bacteria > Alphaproteobacteria > Labrenzia)
The steps and any description are KEGG's general ones. This genome's genes are matched to them by orthology.
Only part of this genome's gene assignments is listed here.
Class: Metabolism > Xenobiotics biodegradation and metabolism

[Reactions]
  Naphthalene => cis-1,2-Dihydronaphthalene-1,2-diol. Naphthalene + Oxygen + NADH + H+ <=> cis-1,2-Dihydronaphthalene-1,2-diol + NAD+ (R02968, EC 1.14.12.12). Catalysed by naphthalene 1,2-dioxygenase ferredoxin reductase component: ACP90_27015.
  Salicylate => 2,5-Dihydroxybenzoate. Salicylate + NADH + Oxygen + H+ <=> 2,5-Dihydroxybenzoate + NAD+ + H2O (R07709, EC 1.14.13.172). Catalysed by naphthalene 1,2-dioxygenase ferredoxin reductase component: ACP90_27015.
  Salicylate => 2,5-Dihydroxybenzoate. Salicylate + NADPH + Oxygen + H+ <=> 2,5-Dihydroxybenzoate + NADP+ + H2O (R07710, EC 1.14.13.172). Catalysed by naphthalene 1,2-dioxygenase ferredoxin reductase component: ACP90_27015.
  1-Methylnaphthalene => cis-1,2-Dihydroxy-1,2-dihydro-8-methylnaphthalene. 1-Methylnaphthalene + Oxygen + NADH + H+ <=> cis-1,2-Dihydroxy-1,2-dihydro-8-methylnaphthalene + NAD+ (R06909, EC 1.14.12.12). Catalysed by naphthalene 1,2-dioxygenase ferredoxin reductase component: ACP90_27015.
  1-Hydroxymethylnaphthalene => 1-Naphthaldehyde. 1-Hydroxymethylnaphthalene + NAD+ <=> 1-Naphthaldehyde + NADH + H+ (R06917, EC 1.1.1.1). Catalysed by S-(hydroxymethyl)glutathione dehydrogenase / alcohol dehydrogenase: ACP90_15955.
  (2-Naphthyl)methanol => 2-Naphthaldehyde. (2-Naphthyl)methanol + NAD+ <=> 2-Naphthaldehyde + NADH + H+ (R06927, EC 1.1.1.1). Catalysed by S-(hydroxymethyl)glutathione dehydrogenase / alcohol dehydrogenase: ACP90_15955.
  (2-Naphthyl)methanol => cis-1,2-Dihydroxy-1,2-dihydro-7-hydroxymethylnaphthalene. (2-Naphthyl)methanol + Oxygen + NADH + H+ <=> cis-1,2-Dihydroxy-1,2-dihydro-7-hydroxymethylnaphthalene + NAD+ (R06930, EC 1.14.12.12). Catalysed by naphthalene 1,2-dioxygenase ferredoxin reductase component: ACP90_27015.
  2-Methylnaphthalene => cis-1,2-Dihydroxy-1,2-dihydro-7-methylnaphthalene. 2-Methylnaphthalene + Oxygen + NADH + H+ <=> cis-1,2-Dihydroxy-1,2-dihydro-7-methylnaphthalene + NAD+ (R06937, EC 1.14.12.12). Catalysed by naphthalene 1,2-dioxygenase ferredoxin reductase component: ACP90_27015.
